Pathway: Riboflavin metabolism - Candidatus Endomicrobiellum trichonymphae Rs-D17
KEGG pathway eti00740
Organism: Candidatus Endomicrobiellum trichonymphae Rs-D17 (Prokaryotes > Bacteria > Elusimicrobiota > Endomicrobiellum)
Derived from the reference map by orthology, which does not show that the pathway is active here.
Only part of this genome's gene assignments is listed here.
Class: Metabolism > Metabolism of cofactors and vitamins

Riboflavin biosynthesis, plants and bacteria, GTP => riboflavin/FMN/FAD (module M00125, partly present)
(1) GTP => 2,5-Diamino-6-(5-phospho-D-ribosylamino)pyrimidin-4(3H)-one. GTP + 4 H2O <=> Formate + 2,5-Diamino-6-(5-phospho-D-ribosylamino)pyrimidin-4(3H)-one + 2 Orthophosphate (R00425, EC 3.5.4.25). Catalysed by 3,4-dihydroxy 2-butanone 4-phosphate synthase / GTP cyclohydrolase II: ribAB (RSTT_496).
(2) 2,5-Diamino-6-(5-phospho-D-ribosylamino)pyrimidin-4(3H)-one => 5-Amino-6-(5'-phosphoribosylamino)uracil. 2,5-Diamino-6-(5-phospho-D-ribosylamino)pyrimidin-4(3H)-one + H2O <=> 5-Amino-6-(5'-phosphoribosylamino)uracil + Ammonia (R03459, EC 3.5.4.26). Catalysed by diaminohydroxyphosphoribosylaminopyrimidine deaminase / 5-amino-6-(5-phosphoribosylamino)uracil reductase: ribD (RSTT_498).
(3) 5-Amino-6-(5'-phosphoribosylamino)uracil => 5-Amino-6-(5'-phospho-D-ribitylamino)uracil. 5-Amino-6-(5'-phospho-D-ribitylamino)uracil + NADP+ <=> 5-Amino-6-(5'-phosphoribosylamino)uracil + NADPH + H+ (R03458, EC 1.1.1.193). Catalysed by diaminohydroxyphosphoribosylaminopyrimidine deaminase / 5-amino-6-(5-phosphoribosylamino)uracil reductase: ribD.
(4) 5-Amino-6-(5'-phospho-D-ribitylamino)uracil => 5-Amino-6-(1-D-ribitylamino)uracil. Reaction R07280.
(5) New starting compound: D-Ribulose 5-phosphate => L-3,4-Dihydroxybutan-2-one 4-phosphate. D-Ribulose 5-phosphate <=> L-3,4-Dihydroxybutan-2-one 4-phosphate + Formate (R07281, EC 4.1.99.12). Catalysed by 3,4-dihydroxy 2-butanone 4-phosphate synthase / GTP cyclohydrolase II: ribAB.
(6) 5-Amino-6-(1-D-ribitylamino)uracil + L-3,4-Dihydroxybutan-2-one 4-phosphate => 6,7-Dimethyl-8-(D-ribityl)lumazine. 5-Amino-6-(1-D-ribitylamino)uracil + L-3,4-Dihydroxybutan-2-one 4-phosphate <=> 6,7-Dimethyl-8-(D-ribityl)lumazine + 2 H2O + Orthophosphate (R04457, EC 2.5.1.78). Catalysed by 6,7-dimethyl-8-ribityllumazine synthase: ribH (RSTT_495).
(7) 6,7-Dimethyl-8-(D-ribityl)lumazine => Riboflavin. 2 6,7-Dimethyl-8-(D-ribityl)lumazine <=> Riboflavin + 5-Amino-6-(1-D-ribitylamino)uracil (R00066, EC 2.5.1.9). Catalysed by riboflavin synthase: ribE (RSTT_497).
(8) Riboflavin => FMN. ATP + Riboflavin <=> ADP + FMN (R00549, EC 2.7.1.26). Catalysed by riboflavin kinase / FMN adenylyltransferase: ribF (RSTT_213).
(9) FMN => FAD. ATP + FMN <=> Diphosphate + FAD (R00161, EC 2.7.7.2). Catalysed by riboflavin kinase / FMN adenylyltransferase: ribF.
